# Phospholipid Biosynthesis CL(16:0/19:0cycw7/19:0cycw7/17:0cycw7) (SMP0001428, PW001412)

Organism: Escherichia coli
Category: Metabolite Pathway / Metabolic

## Description
Phospholipids are membrane components in E. coli. The major phospholipids of E. coli are phosphatidylethanolamine, phosphatidylglycerol, and cardiolipin. All phospholipids contain sn-glycerol-3-phosphate esterified with fatty acids at the sn-1 and sn-2 positions. The reaction starts from a glycerone phosphate (dihydroxyacetone phosphate) produced in glycolysis. The glycerone phosphate is transformed into an sn-glycerol 3-phosphate (glycerol 3 phosphate) by NADPH-driven glycerol-3-phosphate dehydrogenase. sn-Glycerol 3-phosphate is transformed to a 1-acyl-sn-glycerol 3-phosphate (lysophosphatidic acid). This can be achieved by an sn-glycerol-3-phosphate acyltransferase that interacts either with a long-chain acyl-CoA or with an acyl-[acp]. The 1-acyl-sn-glycerol 3-phosphate is transformed into a 1,2-diacyl-sn-glycerol 3-phosphate (phosphatidic acid) through a 1-acylglycerol-3-phosphate O-acyltransferase. This compound is then converted into a CPD-diacylglycerol through a CTP phosphatidate cytididyltransferase. CPD-diacylglycerol can be transformed either into an L-1-phosphatidylserine or an L-1-phosphatidylglycerol-phosphate through a phosphatidylserine synthase or a phosphatidylglycerophosphate synthase, respectively. The L-1-phosphatidylserine transforms into L-1-phosphatidylethanolamine through a phosphatidylserine decarboxylase. On the other hand, L-1-phosphatidylglycerol-phosphate gets transformed into an L-1-phosphatidyl-glycerol through a phosphatidylglycerophosphatase. These 2 products combine to produce a cardiolipin and an ethanolamine. The L-1 phosphatidyl-glycerol can also interact with cardiolipin synthase resulting in a glycerol and a cardiolipin.

## Steps
1. Dihydroxyacetone phosphate + Hydrogen Ion + NADPH => NADP + Glycerol 3-phosphate; catalyst: glycerol-3-phosphate dehydrogenase (aerobic) (gpsA); EC 1.1.1.94
2. Acyl carrier protein (acpP) + Glycerol 3-phosphate => Acyl carrier protein (acpP) + LPA(18:1(9Z)/0:0); catalyst: Glycerol-3-phosphate acyltransferase (plsB)
3. LPA(18:1(9Z)/0:0) + Stearoyl-CoA => Coenzyme A + DG(19:1(9Z)/18:1(9Z)/0:0); catalyst: 1-acyl-sn-glycerol-3-phosphate acyltransferase (plsC)
4. Cytidine triphosphate + Hydrogen Ion + DG(19:1(9Z)/18:1(9Z)/0:0) => CDP-DG(19:1(9Z)/18:1(9Z)) + Pyrophosphate; catalyst: Phosphatidate cytidylyltransferase (cdsA)
5. CDP-DG(19:1(9Z)/18:1(9Z)) + L-Serine => Cytidine monophosphate + PS(16:0/18:0) + Hydrogen Ion; catalyst: CDP-diacylglycerol--serine O-phosphatidyltransferase (pssA)
6. CDP-DG(19:1(9Z)/18:1(9Z)) + Glycerol 3-phosphate => Cytidine monophosphate + PGP(16:0/16:0) + Hydrogen Ion; catalyst: CDP-diacylglycerol--glycerol-3-phosphate 3-phosphatidyltransferase (pgsA); EC 2.7.8.5
7. Acyl carrier protein (acpP) + LPA(18:1(9Z)/0:0) => Acyl carrier protein (acpP) + DG(19:1(9Z)/18:1(9Z)/0:0); catalyst: 1-acyl-sn-glycerol-3-phosphate acyltransferase (plsC)
8. Octadecenoyl-CoA (N-C18:1CoA) + Glycerol 3-phosphate => Coenzyme A + LPA(18:1(9Z)/0:0); catalyst: Glycerol-3-phosphate acyltransferase (plsB)
9. PGP(16:0/16:1(9Z)) + Water => PG(16:0/17:0cycw7c) + Phosphate; catalyst: phosphatidylglycerophosphatase (pgpB, pgpA)
10. Hydrogen Ion + PS(19:iso/19:iso) => PE(19:iso/19:iso) + Carbon dioxide; catalyst: cardiolipin synthase c (clsC)
11. PE(19:iso/19:iso) + PG(16:0/17:0cycw7c) => Ethanolamine + CL(16:0/19:0cycv8c/19:0cycv8c/17:0cycw7c); catalyst: cardiolipin synthase c (clsC)

## Linked pathways
glycolysis and pyruvate dehydrogenase (SMP00807)

## Proteins
1-acyl-sn-glycerol-3-phosphate acyltransferase (plsC, P26647); Glycerol-3-phosphate dehydrogenase [NAD(P)+] (gpsA, P0A6S7); Phosphatidylglycerophosphatase A (pgpA, P18200); CDP-diacylglycerol--serine O-phosphatidyltransferase (pssA, P23830); Acyl carrier protein (acpP, P0A6A8); Glycerol-3-phosphate acyltransferase (plsB, P0A7A7); CDP-diacylglycerol--glycerol-3-phosphate 3-phosphatidyltransferase (pgsA, P0ABF8); cardiolipin synthase c (clsC, P75919); Phosphatidate cytidylyltransferase (cdsA, P0ABG1); Phosphatidylglycerophosphatase B (pgpB, P0A924)

## Metabolites
CDP-DG(19:1(9Z)/18:1(9Z)); CL(16:0/19:0cycv8c/19:0cycv8c/17:0cycw7c); Carbon dioxide; Coenzyme A; Cytidine monophosphate; Cytidine triphosphate; DG(19:1(9Z)/18:1(9Z)/0:0); Dihydroxyacetone phosphate; Ethanolamine; Glycerol 3-phosphate; Hydrogen Ion; L-Serine; LPA(18:1(9Z)/0:0); NADP; NADPH; Octadecenoyl-CoA (N-C18:1CoA); PE(19:iso/19:iso); PG(16:0/17:0cycw7c); PGP(16:0/16:0); PGP(16:0/16:1(9Z)); PS(16:0/18:0); PS(19:iso/19:iso); Phosphate; Pyrophosphate; Stearoyl-CoA; Water

## References
PMID 26443744, PMID 8041620, PMID 9278503, PMID 16738553, PMID 10074094, PMID 6251087, PMID 6997313, PMID 1557036, PMID 2995358, PMID 2002065, PMID 9205837, PMID 3042771, PMID 7610040, PMID 3003065, PMID 8195097, PMID 9097040, PMID 2846511, PMID 8940025